Glycerophospholipid metabolism in Mobiluncus curtisii (strain ATCC 43063 / DSM 2711 / V125)
Subsystem of Path2Models BMID000000140715, a genome-scale metabolic model of Mobiluncus curtisii (strain ATCC 43063 / DSM 2711 / V125). It holds 13 reactions and 18 genes.
The model assigns no subsystems; reactions are grouped by the KEGG pathway of their KEGG reaction, so a group may be only a fragment of its pathway. Arrows are two-way because the pipeline did not curate directions.

1. sn-Glycero-3-phosphoethanolamine glycerophosphohydrolase (MNXR2803_i), EC 3.1.4.2, 3.1.4.46
   H2O + sn-glycero-3-phosphoethanolamine zwitterion ⇌ H(+) + ethanolamine + sn-glycerol 3-phosphate(2-)  (intracellular)
   Genes: HMPREF0573_RS01870 [HMPREF0573_10385] or HMPREF0573_RS02305 [HMPREF0573_10470]
   KEGG R01470

2. sn-Glycerol-3-phosphate:NAD+ 2-oxidoreductase (MNXR2438_i), EC 1.1.1.261, 1.1.1.8, 1.1.1.94
   H(+) + NADH(2-) + glycerone phosphate ⇌ sn-glycerol 3-phosphate(2-) + NAD(+)  (intracellular)
   Genes: HMPREF0573_RS02490 [HMPREF0573_10501]
   KEGG R00842

3. sn-Glycerol-3-phosphate:NADP+ 2-oxidoreductase (MNXR2439_i), EC 1.1.1.261, 1.1.1.94
   H(+) + NADPH + glycerone phosphate ⇌ NADP(+) + sn-glycerol 3-phosphate(2-)  (intracellular)
   Genes: HMPREF0573_RS02490 [HMPREF0573_10501] or MetaCyc_GH17_522_MONOMER
   KEGG R00844

4. sn-Glycerol-3-phosphate:(acceptor) 2-oxidoreductase (MNXR55514_i), EC 1.1.5.3, 1.1.99.5
   H(+) + sn-glycerol 3-phosphate(2-) + FAD ⇌ H(+) + FADH2 + glycerone phosphate  (intracellular)
   Genes: HMPREF0573_RS01005 [HMPREF0573_10200] or HMPREF0573_RS05885 [HMPREF0573_11197] or glpB [HMPREF0573_11198] or glpA [HMPREF0573_11199]
   KEGG R00848

5. sn-Glycero-3-phosphocholine glycerophosphohydrolase (MNXR2802_i), EC 3.1.4.2, 3.1.4.46
   H2O + L-alpha-glycerophosphocholine ⇌ H(+) + sn-glycerol 3-phosphate(2-) + choline  (intracellular)
   Genes: HMPREF0573_RS01870 [HMPREF0573_10385] or HMPREF0573_RS02305 [HMPREF0573_10470]
   KEGG R01030

6. CDP-diacylglycerol:sn-glycerol-3-phosphate 3-phosphatidyltransferase (MNXR1099_i), EC 2.7.8.5
   H(+) + CMP + 3-(3-sn-phosphatidyl)-sn-glycerol 1-phosphate ⇌ a CDP-diacylglycerol + sn-glycerol 3-phosphate(2-)  (intracellular)
   Genes: pgsA [HMPREF0573_11419] or MetaCyc_GH17_1466_MONOMER
   KEGG R01801

7. CTP:phosphatidate cytidyltransferase (MNXR5890_i), EC 2.7.7.41
   H(+) + diphosphate(3-) + a CDP-diacylglycerol ⇌ H(+) + a 1,2-diacylglycerol-3-phosphate + CTP(3-)  (intracellular)
   Genes: HMPREF0573_RS06550 [HMPREF0573_11341] or MetaCyc_GH17_1385_MONOMER
   KEGG R01799

8. acyl-CoA:1-acyl-sn-glycerol-3-phosphate 2-O-acyltransferase (MNXR7806_i), EC 2.3.1.51
   a 1,2-diacylglycerol-3-phosphate + CoA ⇌ 1-acyl-sn-glycerol 3-phosphate + acyl-CoA  (intracellular)
   Genes: HMPREF0573_RS08800 [HMPREF0573_11800] or MetaCyc_GH17_1235_MONOMER
   KEGG R02241

9. acyl-CoA:sn-glycerol-3-phosphate 1-O-acyltransferase (MNXR6027_i), EC 2.3.1.15
   CoA + 1-acyl-sn-glycerol 3-phosphate ⇌ acyl-CoA + sn-glycerol 3-phosphate(2-)  (intracellular)
   KEGG R00851

10. CDP-diacylglycerol:phosphatidylglycerol 3-phosphatidyltransferase (MNXR59314_i), EC 2.7.8.-, 2.7.8.5
   H(+) + CMP + a cardiolipin ⇌ a CDP-diacylglycerol + sn-glycerol 3-phosphate(2-)  (intracellular)
   Genes: HMPREF0573_RS00070 [HMPREF0573_10007] or MetaCyc_GH17_11_MONOMER
   KEGG R02030

11. R07390 (MNXR56282_i), EC 2.7.8.-
   alditol + a cardiolipin ⇌ 2 sn-glycerol 3-phosphate(2-)  (intracellular)
   Genes: HMPREF0573_RS00070 [HMPREF0573_10007] or MetaCyc_GH17_11_MONOMER
   KEGG R07390

12. Phosphatidylglycerophosphate phosphohydrolase (MNXR56093_i), EC 3.1.3.27
   H2O + 3-(3-sn-phosphatidyl)-sn-glycerol 1-phosphate ⇌ sn-glycerol 3-phosphate(2-) + phosphate  (intracellular)
   KEGG R02029

13. ATP:1,2-diacylglycerol 3-phosphotransferase (MNXR1417_i), EC 2.7.1.107
   H(+) + a 1,2-diacylglycerol-3-phosphate + ADP ⇌ ATP + 1,2-diacyl-sn-glycerol  (intracellular)
   Genes: MetaCyc_GH17_211_MONOMER or MetaCyc_GH17_1570_MONOMER
   KEGG R02240